CLaspsy62_BM7 (cristalzucsd/Liberibacter): Valine, leucine and isoleucine degradation
Organism: an organism or community that the file does not name
6 reactions and 1 gene.

- 2-Oxoglutarate + L-Isoleucine <=> L-Glutamate + (S)-3-Methyl-2-oxopentanoate in the unknownCompartment1. Isoleucine transaminase (EC 2.6.1.42), no gene assigned.
- CoA + NAD+ + (S)-3-Methyl-2-oxopentanoate => CO2 + NADH + 2-Methylbutanoyl-CoA in the unknownCompartment1. 2-oxoisovalerate dehydrogenase (acylating; 3-methyl-2-oxopentanoate) (EC 1.2.1, 1.2.1.25), encoded by VBICanLib130745_1000.
- 2-Oxoglutarate + L-Leucine <=> L-Glutamate + 4-Methyl-2-oxopentanoate in the unknownCompartment1. Leucine transaminase (EC 2.6.1.42, 2.6.1.6, 2.6.1.67), no gene assigned.
- CoA + NAD+ + 4-Methyl-2-oxopentanoate <=> CO2 + NADH + Isovaleryl-CoA in the unknownCompartment1. 2-oxoisovalerate dehydrogenase (acylating; 4-methyl-2-oxopentaoate) (EC 1.2.1, 1.2.1.25), encoded by VBICanLib130745_1000.
- 2-Oxoglutarate + L-Valine <=> L-Glutamate + 3-Methyl-2-oxobutanoate in the unknownCompartment1. Valine transaminase (EC 2.6.1.42, 2.6.1.6), no gene assigned.
- CoA + NAD+ + 3-Methyl-2-oxobutanoate => CO2 + NADH + Isobutyryl-CoA in the unknownCompartment1. 2-oxoisovalerate dehydrogenase (acylating; 3-methyl-2-oxobutanoate) (EC 1.2.1.25), encoded by VBICanLib130745_1000.